Generic genome-scale metabolic model of Homo sapiens (QuantitativeBiology/ai-hackathon-humangem): Ether lipid metabolism
Organism: Homo sapiens
16 reactions and 42 genes.

- 2 H+ + 2 NADPH + palmitoyl-CoA → CoA + hexadecanol + 2 NADP+ in the peroxisome. formate dehydrogenase (palmitoyl-CoA) (EC 1.17.1.9), encoded by FAR2 or FAR1. PMID 15220348.
- 1-palmitoyl-dihydroxyacetone-phosphate + hexadecanol → GO3P + H+ + palmitate in the peroxisome. glyceronephosphate O-acyltransferase (1-palmitoyl-dihydroxyacetone-phosphate) (EC 2.3.1.42), encoded by GNPAT. PMID 10215861, 10692424, 10415121.
- DHAP + palmitoyl-CoA → 1-palmitoyl-dihydroxyacetone-phosphate + CoA in the peroxisome. glyceronephosphate O-acyltransferase (DHAP) (EC 2.3.1.42), encoded by GNPAT. PMID 10215861, 9536089, 11237722, 8186247.
- GO3P + H+ + NADPH → 1-hexadecylglycerol-3-phosphate + NADP+ in the cytosol. glyceronephosphate O-acyltransferase (GO3P) (EC 2.3.1.42), encoded by GNPAT. PMID 2335525.
- 2-acyl-1-alkyl-sn-glycero-3-phosphate + H2O → 1-alkyl-2-acylglycerol + Pi in the cytosol. 1-Alkyl-2-acyl-sn-glycero-3-phosphate phosphohydrolase (EC 3.1.3.4), encoded by PLPP1 or LPIN2 or PLPPR2 or PLPPR4 or PLPPR3 or LPIN3 or LPIN1 or PLPP2 or PLPP5 or PLPP3 or PLPP4.
- 1-alkyl-2-acylglycerol + CDP-choline → 1-radyl-2-acyl-sn-glycero-3-phosphocholine + CMP + H+ in the cytosol. diacylglycerol cholinephosphotransferase (1-alkyl-2-acylglycerol) (EC 2.7.8.2), encoded by CHPT1 or CEPT1.
- 1-radyl-2-acyl-sn-glycero-3-phosphocholine + H2O → 1-organyl-2-lyso-sn-glycero-3-phosphocholine + H+ + fatty acid pool in the cytosol. plasmanylcholine 2-acylhydrolase (EC 3.1.1.4), encoded by PLA2G10 or PLA2G3 or PLA2G4C or PLA2G4A or PLA2G2D or PLA2G12A or PLA2G5 or PLA2G2F or PLA2G4D or PLB1 or PLA2G4F or PLA2G1B or PLAAT3 or PLA2G6 or PLA2G4E or PLA2G2A or PLA2G2E or PLA2G4B.
- 1-organyl-2-lyso-sn-glycero-3-phosphocholine + acyl-CoA pool → 1-radyl-2-acyl-sn-glycero-3-phosphocholine + CoA in the cytosol. Acyl-CoA:1-alkyl-sn-glycero-3-phosphocholine O-acyltransferase (EC 2.3.1.23), encoded by LPCAT2 or LPCAT3 or LPCAT1 or LPCAT4.
- 1-alkenyl-2-acylglycerol + CDP-ethanolamine ⇌ CMP + H+ + O-1-alk-1-enyl-2-acyl-sn-glycero-3-phosphoethanolamine in the cytosol. ethanolaminephosphotransferase (1-alkenyl-2-acylglycerol) (EC 2.7.8.1), encoded by CEPT1 or SELENOI.
- H2O + O-1-alk-1-enyl-2-acyl-sn-glycero-3-phosphoethanolamine → 1-(1-alkenyl)-sn-glycero-3-phosphoethanolamine + H+ + fatty acid pool in the cytosol. plasmenylethanolamine 2-acylhydrolase (EC 3.1.1.4), encoded by PLA2G10 or PLA2G3 or PLA2G4C or PLA2G4A or PLA2G2D or PLA2G12A or PLA2G5 or PLA2G2F or PLA2G4D or PLB1 or PLA2G4F or PLA2G1B or PLAAT3 or PLA2G6 or PLA2G4E or PLA2G2A or PLA2G2E or PLA2G4B.
- 1-(1-alkenyl)-sn-glycero-3-phosphoethanolamine + acyl-CoA pool → CoA + O-1-alk-1-enyl-2-acyl-sn-glycero-3-phosphoethanolamine in the cytosol. Acyl-CoA:1-alkenylglycerophosphoethanolamine O-acyltransferase (EC 2.3.1.23), encoded by LPCAT2 or LPCAT3 or LPCAT1 or LPCAT4.
- H2O + O-1-alk-1-enyl-2-acyl-sn-glycero-3-phosphoethanolamine → 2-acyl-1-(1-alkenyl)-sn-glycero-3-phosphate + ethanolamine + H+ in the cytosol. phospholipase D (O-1-alk-1-enyl-2-acyl-sn-glycero-3-phosphoethanolamine) (EC 3.1.4.4), encoded by PLD1 or PLD2.
- 1-(1-alkenyl)-sn-glycero-3-phosphoethanolamine + H2O → 1-(1-alkenyl)-sn-glycerol + ethanolamine-phosphate + H+ in the cytosol. Lysoplasmalogen ethanolamine phosphohydrolase (EC 3.1.4.38), no gene assigned.
- 1-(1-alkenyl)-sn-glycero-3-phosphoethanolamine + H+ + H2O → 1-(1-alkenyl)-sn-glycero-3-phosphate + ethanolamine in the cytosol. 1-(1-Alkenyl)-sn-glycero-3-phosphoethanolamine ethanolaminehydrolase (EC 3.1.4.39), encoded by ENPP2.
- 1-alkyl-2-acetyl-sn-glycerol + CDP-choline ⇌ 2-acetyl-1-alkyl-sn-glycero-3-phosphocholine + CMP + H+ in the cytosol. CDP-choline:1-alkyl-2-acetylglycerol cholinephosphotransferase (EC 2.7.8.2), encoded by CHPT1 or CEPT1.
- 2 H+ + 2 NADPH + acyl-CoA pool → CoA + 2 NADP+ + Hydroxy Alkyl Chain in the peroxisome. fatty acyl-CoA reduction (EC 1.2.1.84), encoded by FAR2 or FAR1.

Genes: FAR2, FAR1, GNPAT, PLPP1, LPIN2, PLPPR2, PLPPR4, PLPPR3, LPIN3, LPIN1, PLPP2, PLPP5, PLPP3, PLPP4, CHPT1, CEPT1, LPCAT2, LPCAT3, LPCAT1, LPCAT4, PLA2G10, PLA2G3, PLA2G4C, PLA2G4A, PLA2G2D, PLA2G12A, PLA2G5, PLA2G2F, PLA2G4D, PLB1, PLA2G4F, PLA2G1B, PLAAT3, PLA2G6, PLA2G4E, PLA2G2A, PLA2G2E, PLA2G4B, SELENOI, PLD1, PLD2, ENPP2